Cardiolipin Biosynthesis CL(i-15:0/18:0/18:0/i-19:0) (SMP0240351)

Organism: Homo sapiens
Category: Metabolite Pathway / Metabolic

Reactions among these elements:
1. Dihydroxyacetone phosphate + NADH => Glycerol 3-phosphate + NAD; catalysed by Glycerol-3-phosphate dehydrogenase [NAD(+)], cytoplasmic (GPD1)
2. Isopentadecanoyl-CoA + Glycerol 3-phosphate => Coenzyme A + LysoPA(i-15:0/0:0); catalysed by Glycerol-3-phosphate acyltransferase

Proteins:
Glycerol-3-phosphate dehydrogenase [NAD(+)], cytoplasmic (GPD1, P21695); 1-Acyl-sn-glycerol-3-phosphate acyltransferase epsilon (AGPAT5, Q9NUQ2); Phosphatidate cytidylyltransferase 2 (CDS2, O95674); CDP-diacylglycerol--glycerol-3-phosphate 3-phosphatidyltransferase, mitochondrial (PGS1, Q32NB8); Phosphatidylglycerophosphatase and protein-tyrosine phosphatase 1 (PTPMT1, Q8WUK0); Cardiolipin synthase (CRLS1, Q9UJA2); Glycerol-3-phosphate acyltransferase

Genes in the diagram:
GPAM

Metabolites:
Coenzyme A; Cytidine monophosphate; Cytidine triphosphate; Dihydroxyacetone phosphate; Glycerol 3-phosphate; Hydrogen Ion; Isopentadecanoyl-CoA; LysoPA(i-15:0/0:0); NAD; NADH; PA(i-15:0/18:0); PG(16:0/16:0); Phosphate; Pyrophosphate; Stearoyl-CoA; Water

Description:
Cardiolipin (CL) is an important component of the inner mitochondrial membrane where it constitutes about 20% of the total lipid composition. It is essential for the optimal function of numerous enzymes that are involved in mitochondrial energy metabolism (Wikipedia). Cardiolipin biosynthesis occurs mainly in the mitochondria, but there also exists an alternative synthesis route for CDP-diacylglycerol that takes place in the endoplasmic reticulum. This second route may supplement this pathway. All membrane-localized enzymes are coloured dark green in the image. First, dihydroxyacetone phosphate (or glycerone phosphate) from glycolysis is used by the cytosolic enzyme glycerol-3-phosphate dehydrogenase [NAD(+)] to synthesize sn-glycerol 3-phosphate. Second, the mitochondrial outer membrane enzyme glycerol-3-phosphate acyltransferase esterifies an acyl-group to the sn-1 position of sn-glycerol 3-phosphate to form 1-acyl-sn-glycerol 3-phosphate (lysophosphatidic acid or LPA). Third, the enzyme 1-acyl-sn-glycerol-3-phosphate acyltransferase converts LPA into phosphatidic acid (PA or 1,2-diacyl-sn-glycerol 3-phosphate) by esterifying an acyl-group to the sn-2 position of the glycerol backbone. PA is then transferred to the inner mitochondrial membrane to continue cardiolipin synthesis. Fourth, magnesium-dependent phosphatidate cytidylyltransferase catalyzes the conversion of PA into CDP-diacylglycerol. Fifth, CDP-diacylglycerol--glycerol-3-phosphate 3-phosphatidyltransferase synthesizes phosphatidylglycerophosphate (PGP). Sixth, phosphatidylglycerophosphatase and protein-tyrosine phosphatase dephosphorylates PGP to form phosphatidylglycerol (PG). Last, cardiolipin synthase catalyzes the synthesis of cardiolipin by transferring a phosphatidyl group from a second CDP-diacylglycerol to PG. It requires a divalent metal cation cofactor.

References:
PMID 16678169, PMID 21173190, PMID 22409430, PMID 18238778, PMID 16460752, PMID 24549054, PMID 7772607, PMID 14702039, PMID 17974005